Unassigned in Acinetobacter baumannii OIFC099
Subsystem of AGORA2 Acinetobacter baumannii OIFC099, a genome-scale metabolic model of Acinetobacter baumannii OIFC099, version 2.01. It holds 5 reactions and 4 genes.

- ATP + H+ + Propionate => Propinol adenylate + Diphosphate in the cytosol. Propanoate:CoA ligase (AMP-forming) irreversible, encoded by ACIN5099_RS09660.
- Propinol adenylate + CoA <=> AMP + H+ + Propanoyl-CoA in the cytosol. Propinol Adenylate:Coa Ligase (AMP-Forming) Ec:6.2.1.17 Ec:6.2.1.1, encoded by ACIN5099_RS09660.
- ATP + D-glycerate => 3-Phospho-D-glycerate + ADP + H+ in the cytosol. ATP:(R)-Glycerate 3-Phosphotransferase Ec:2.7.1.31, encoded by ACIN5099_RS12905.
- Isocitrate + NADP+ <=> oxalatosuccinate(3-) + H+ + NADPH in the cytosol. Isocitrate:NADP+ Oxidoreductase (Decarboxylating) Ec:1.1.1.42, encoded by ACIN5099_RS17900 or ACIN5099_RS17910.
- oxalatosuccinate(3-) + H+ => 2-Oxoglutarate + CO2 in the cytosol. Oxalosuccinate:NADP+ Oxidoreductase (Decarboxylating) Ec:1.1.1.42, encoded by ACIN5099_RS17910 or ACIN5099_RS17900.